One subsystem of biomass (sysbiolux/ISB705MetabolicNetworkModeling), a genome-scale metabolic model of Homo sapiens: 7 reactions and 6 genes.

1. Cysteine Oxidase, EC 1.13.11.20
   Oxygen + L-Cysteine → 2 Hydrogen Ion + 3-Sulfinoalanine  (cytosol)
   Genes: CDO1

2. 3-Sulfino-L-Alanine Carboxy-Lyase, EC 4.1.1.15
   2 Hydrogen Ion + 3-Sulfinoalanine → CO2 + Hypotaurine  (cytosol)
   Genes: CSAD or GAD1 or GAD2 or GAD1

3. Hypotaurine Oxidase
   Oxygen + 2 Hypotaurine → 2 Taurine  (cytosol)

4. Taurine Transport (Sodium Symport) (Cytosol to Peroxisome)
   Sodium [cytosol] + Taurine [cytosol] ⇌ Sodium [peroxisome] + Taurine [peroxisome]
   Genes: SLC6A6

5. Hypotaurine:NAD+ Oxidoreductase
   NAD + H2O + Hypotaurine ⇌ Hydrogen Ion + NADH + Taurine  (cytosol)

6. 3-Sulfoalanine Carboxy-Lyase, EC 4.1.1.15, 4.1.1.29
   Hydrogen Ion + Cysteic acid → CO2 + Taurine  (cytosol)
   Genes: CSAD or GAD1 or GAD2 or GAD1

7. Cysteamine:Oxygen Oxidoreductase, EC 1.13.11.19
   Oxygen + Cysteamine → Hydrogen Ion + Hypotaurine  (cytosol)
   Genes: ADO

Subsystem: Taurine and hypotaurine metabolism